Gut microbiome atlas model msp_0013: Primary bile acid biosynthesis
Organism: Ruminococcus bicirculans (metagenomic species pangenome msp_0013)
12 reactions.
The model file names no subsystems; reactions are grouped by the subsystem or pathway that their identifiers have in BiGG, VMH, KEGG or MetaCyc, so a group may be only a fragment of its pathway.

reaction | equation | compartment | EC | gene rule | PMID
rxn02015: Taurocholate amidohydrolase | H2O + Taurocholate <-> Taurine + Cholate | cytosol | 3.5.1.24 | - | -
rxn02796: chenodeoxycholoyltaurine amidohydrolase | H2O + Taurochenodeoxycholate <-> Taurine + Chenodiol | cytosol | 3.5.1.24, 3.5.1.74 | - | -
rxn02795: Glycochenodeoxycholate amidohydrolase | H2O + Glycochenodeoxycholate <-> Glycine + Chenodiol | cytosol | 3.5.1.24 | - | -
rxn04068: Glycocholate amidohydrolase | H2O + Glycocholate <-> Glycine + Cholate | cytosol | 3.5.1.24 | - | -
rxn03286 | H2O + 3alpha,7alpha-Dihydroxy-5beta-cholest-24-enoyl-CoA <-> 3alpha,7alpha,24-Trihydroxy-5beta-cholestanoyl-CoA | cytosol | 4.2.1.- | - | -
rxn03287 | NADH + H+ + 3alpha,7alpha-Dihydroxy-5beta-24-oxocholestanoyl-CoA -> NAD + 3alpha,7alpha,24-Trihydroxy-5beta-cholestanoyl-CoA | cytosol | 1.1.1.- | - | -
rxn03289 | NADH + H+ + 3alpha,7alpha,12alpha-Trihydroxy-5beta-24-oxocholestanoyl-CoA -> NAD + 3alpha,7alpha,12alpha,24-Tetrahydroxy-5beta-cholestanoyl-CoA | cytosol | 1.1.1.- | - | -
rxn03290: (24R,25R)-3alpha,7alpha,12alpha,24-tetrahydroxy-5beta-cholestanoyl- | 3alpha,7alpha,12alpha,24-Tetrahydroxy-5beta-cholestanoyl-CoA <-> H2O + 3alpha,7alpha,12alpha-Trihydroxy-5beta-cholest-24-enoyl-CoA | cytosol | 4.2.1.107, 4.2.1.- | - | -
rxn03292: 3alpha,7alpha-Dihydroxy-5beta-cholestane:NAD+ oxidoreductase | NADH + H+ + 7alpha-Hydroxy-5beta-cholestan-3-one -> NAD + 5beta-Cholestane-3alpha,7alpha-diol | cytosol | 1.1.1.50, 1.1.1.53 | - | -
rxn03293: 3alpha,7alpha-Dihydroxy-5beta-cholestane:NADP+ oxidoreductase | NADPH + H+ + 7alpha-Hydroxy-5beta-cholestan-3-one -> NADP + 5beta-Cholestane-3alpha,7alpha-diol | cytosol | 1.1.1.50, 1.1.1.53 | - | -
rxn03295: 3alpha,7alpha,12alpha-Trihydroxy-5beta-cholestane:NAD+ | NADH + H+ + 7alpha,12alpha-Dihydroxy-5beta-cholestan-3-one -> NAD + 3alpha,7alpha,12alpha-Trihydroxycoprostane | cytosol | 1.1.1.50, 1.1.1.53 | - | -
rxn03296: 3alpha,7alpha,12alpha-Trihydroxy-5beta-cholestane:NADP+ | NADPH + H+ + 7alpha,12alpha-Dihydroxy-5beta-cholestan-3-one -> NADP + 3alpha,7alpha,12alpha-Trihydroxycoprostane | cytosol | 1.1.1.50, 1.1.1.53 | - | -